One subsystem of mko_add_from_modelseed (xinlia/BuildGEM), a genome-scale metabolic model of Methylomonas koyamae: 14 reactions.
The model file names no subsystems; reactions are grouped by the subsystem or pathway that their identifiers have in BiGG, VMH, KEGG or MetaCyc, so a group may be only a fragment of its pathway.

1. sn-Glycero-3-phosphoethanolamine glycerophosphohydrolase, EC 3.1.4.2, 3.1.4.46
   Glycerophosphoethanolamine + H2O => Glycerol-3-phosphate + Aminoethanol + H+  (cytosol)

2. sn-Glycerol-3-phosphate:NAD+ 2-oxidoreductase, EC 1.1.1.8, 1.1.1.94
   NAD + Glycerol-3-phosphate <=> NADH + H+ + Glycerone-phosphate  (cytosol)

3. sn-Glycerol-3-phosphate:(acceptor) 2-oxidoreductase, EC 1.1.5.3, 1.1.99.5
   FAD + Glycerol-3-phosphate <=> FADH2 + Glycerone-phosphate  (cytosol)

4. sn-Glycerol-3-phosphate:NADP+ 2-oxidoreductase, EC 1.1.1.94
   NADP + Glycerol-3-phosphate <=> NADPH + H+ + Glycerone-phosphate  (cytosol)

5. CDPdiacylglycerol:sn-glycerol-3-phosphate 3-phosphatidyltransferase, EC 2.7.8.5
   Glycerol-3-phosphate + CDP-diacylglycerol => CMP + H+ + Phosphatidylglycerophosphate  (cytosol)

6. Phosphatidylglycerophosphate phosphohydrolase, EC 3.1.3.27
   Phosphatidylglycerophosphate + H2O => Phosphatidylglycerol + Phosphate  (cytosol)

7. ethanolamine ammonia-lyase (acetaldehyde-forming), EC 4.3.1.7
   Aminoethanol <=> NH3 + Acetaldehyde  (cytosol)

8. CTP:phosphatidate cytidyltransferase, EC 2.7.7.41
   CTP + 1,2-diacyl-sn-glycerol 3-phosphate => PPi + CDP-diacylglycerol  (cytosol)

9. Phsophatidyl-L-serine carboxy-lyase, EC 4.1.1.65
   H+ + ps_BS => Phosphatidylethanolamine + CO2  (cytosol)

10. S-Adenosyl-L-methionine:phosphatidylethanolamine N-methyltransferase, EC 2.1.1.17
   S-Adenosyl-L-methionine + Phosphatidylethanolamine => S-Adenosyl-homocysteine + H+ + Phosphatidyl-N-methylethanolamine  (cytosol)

11. S-Adenosyl-L-methionine:phosphatidyl-N-methylethanolamine N-methyltransferase, EC 2.1.1.71
   Phosphatidyl-N-methylethanolamine + S-Adenosyl-L-methionine => S-Adenosyl-homocysteine + H+ + Phosphatidyl-N-dimethylethanolamine  (cytosol)

12. S-Adenosyl-L-methionine:phosphatidyl-N-dimethylethanolamine N-methyltransferase, EC 2.1.1.71
   Phosphatidyl-N-dimethylethanolamine + S-Adenosyl-L-methionine => Lecithin + S-Adenosyl-homocysteine + H+  (cytosol)

13. 2-Acyl-sn-glycero-3-phosphoethanolamine O-acyltransferase, EC 2.3.1.40
   L-1-Lysophosphatidylethanolamine + Acyl-[acyl-carrier protein] => Phosphatidylethanolamine + ACP  (cytosol)

14. sn-Glycero-3-phosphocholine glycerophosphohydrolase, EC 3.1.4.2, 3.1.4.46
   Glycerophosphocholine + H2O => Choline + H+ + Glycerol-3-phosphate  (cytosol)

Subsystem: Glycerophospholipid metabolism